Cell wall biosynthesis in Eubacterium ramulus ATCC 29099
Subsystem of AGORA 1.03 Eubacterium ramulus ATCC 29099, a genome-scale metabolic model of Eubacterium ramulus ATCC 29099. It holds 44 reactions and 18 genes.

reaction | equation | compartment | EC | gene rule | PMID
CDPGLYCGPT: CDP-glycerol polyglycerophosphate glycerophosphotransferase | N-Acetyl-beta-D-mannosaminyl-1,4-N-acetyl-D- glucosaminyldiphosphoundecaprenol + 45 CDPglycerol <=> 45 CMP + 45 H+ + Prenol-45n teichoic acid | cytosol | - | - | -
ALAPGPL: D-alanine-polyphosphoribitol ligase | 45 D-alanine + 45 ATP + Prenol-45n teichoic acid => 45 AMP + 45 H2O + 45 Diphosphate + Prenol-45n teichoic acid-alanine substituted | cytosol | - | - | -
TECAAE: Teichoic acid D-alanine substituted export | Peptidoglycan polymer (n-1 subunits) + Prenol-45n teichoic acid-alanine substituted <=> glycerol teichoic acid (n=45), linked, D-ala substituted + Undecaprenyl phosphate | cytosol | - | - | -
ACGAMT: UDP-N-acetylglucosamine:undecaprenylphosphate N-acetylglucosamine -1-phosphate transferase | UDP-N-acetyl-alpha-D-glucosamine(2-) + Undecaprenyl phosphate => UMP + Undecaprenyl diphospho N-acetyl-glucosamine | cytosol | - | - | -
TECA4S: Minor teichoic acid synthesis (n=30) | H2O + 30 UDP-N-acetyl-D-galactosamine(2-) + 30 UDPglucose <=> minor teichoic acid (acetylgalactosamine glucose phosphate, n=30) + 30 UDP + 30 UMP | cytosol | - | - | -
PAPPT2: phospho-N-acetylmuramoyl-pentapeptide-transferase (gamma-glutamate) | UDP-N-acetylmuramoyl-L-alanyl-gamma-D-glutamyl-L-lysyl-D-alanyl-D-alanine + Undecaprenyl phosphate => Undecaprenyl-diphospho-N-acetylmuramoyl-L-alanyl-gamma-D-glutamyl-L-lysyl-D-alanyl-D-alanine + UMP | cytosol | 2.7.8.13 | g.208433.CDS.2404 | -
UAGPT2: UDP-N-acetylglucosamine-N-acetylmuramyl-(pentapeptide)pyrophosphoryl-undecaprenol N-acetylglucosamine transferase | Undecaprenyl-diphospho-N-acetylmuramoyl-L-alanyl-gamma-D-glutamyl-L-lysyl-D-alanyl-D-alanine + UDP-N-acetyl-alpha-D-glucosamine(2-) => H+ + Undecaprenyl-diphospho-N-acetylmuramoyl-(N-acetylglucosamine)-L-alanyl-gamma-D-glutamyl-L-lysyl-D-alanyl-D-alanine + UDP | cytosol | 2.4.1.227 | g.208433.CDS.3076 | -
GLNSP2: glutamine synthetase (uaaGgla) | ATP + Ammonium + Undecaprenyl-diphospho-N-acetylmuramoyl-(N-acetylglucosamine)-L-alanyl-gamma-D-glutamyl-L-lysyl-D-alanyl-D-alanine => ADP + H+ + phosphate + Undecaprenyl-diphospho-N-acetylmuramoyl-(N-acetylglucosamine)-L-alanyl-D-isoglutaminyl-L-lysyl-D-alanyl-D-alanine | cytosol | 6.3.1.2, 6.3.5.- | g.208433.CDS.1100 | -
PAPPT3: phospho-N-acetylmuramoyl-pentapeptide-transferase (meso-2,6-diaminopimelate) | Undecaprenyl phosphate + UDP-N-acetylmuramoyl-L-alanyl-D-glutamyl-meso-2,6-diaminopimeloyl-D-alanyl-D-alanine => Undecaprenyl-diphospho-N-acetylmuramoyl-L-alanyl-D-glutamyl-meso-2,6-diaminopimeloyl-D-alanyl-D-alanine + UMP | cytosol | 2.7.8.13 | g.208433.CDS.2404 | -
UAGPT3: UDP-N-acetylglucosamine-N-acetylmuramyl-(pentapeptide)pyrophosphoryl-undecaprenol N-acetylglucosamine transferase | UDP-N-acetyl-alpha-D-glucosamine(2-) + Undecaprenyl-diphospho-N-acetylmuramoyl-L-alanyl-D-glutamyl-meso-2,6-diaminopimeloyl-D-alanyl-D-alanine => H+ + Undecaprenyl-diphospho-N-acetylmuramoyl-(N-acetylglucosamine)-L-ala-D-glu-meso-2,6-diaminopimeloyl-D-ala-D-ala + UDP | cytosol | 2.4.1.227 | g.208433.CDS.3076 | -
GLNSP3: glutamine synthetase (uaagmda) | ATP + Ammonium + Undecaprenyl-diphospho-N-acetylmuramoyl-(N-acetylglucosamine)-L-ala-D-glu-meso-2,6-diaminopimeloyl-D-ala-D-ala => ADP + H+ + phosphate + Undecaprenyl-diphospho-N-acetylmuramoyl-(N-acetylglucosamine)-L-alanyl-D-glutaminyl-meso-2,6-diaminopimeloyl-D-alanyl-D-alanine | cytosol | 6.3.1.2 | g.208433.CDS.1100 | -
PEPGLY: Peptidoglycan subunit synthesis | Peptidoglycan polymer (n-1 subunits) + H+ + Undecaprenyl-diphospho-N-acetylmuramoyl-(N-acetylglucosamine)-L-ala-D-glu-meso-2,6-diaminopimeloyl-D-ala-D-ala => Peptidoglycan polymer (n subunits) + CO2 + Undecaprenyl diphosphate | cytosol | - | g.208433.CDS.2653 or g.208433.CDS.3064 | -
UDCPDP: undecaprenyl-diphosphatase | H2O + Undecaprenyl diphosphate => H+ + phosphate + Undecaprenyl phosphate | cytosol | - | g.208433.CDS.2788 or g.208433.CDS.925 | -
TECAGE: Teichoic acid glucose substituted export | Peptidoglycan polymer (n-1 subunits) + Prenol-45n teichoic acid-glucose substituted <=> glycerol teichoic acid (n=45), linked, glucose substituted + Undecaprenyl phosphate | cytosol | - | - | -
TECAUE: Teichoic acid unsubstituted export | Peptidoglycan polymer (n-1 subunits) + Prenol-45n teichoic acid <=> glycerol teichoic acid (n=45), linked, unsubstituted + Undecaprenyl phosphate | cytosol | - | - | -
PGPGT: Polyglycerol-phosphate alpha-glucosyltransferase | Prenol-45n teichoic acid + 45 UDPglucose <=> 45 H+ + Prenol-45n teichoic acid-glucose substituted + 45 UDP | cytosol | - | - | -
G1PACT: glucosamine-1-phosphate N-acetyltransferase | Acetyl-CoA + D-Glucosamine 1-phosphate => N-Acetyl-D-glucosamine 1-phosphate + CoA + H+ | cytosol | 2.3.1.157, 2.3.1.4 | g.208433.CDS.1401 and unknown gene | -
GLNSP1: glutamine synthetase (uaaAgld) | ATP + Ammonium + Undecaprenyl-diphospho-N-acetylmuramoyl-(N-acetylglucosamine)-L-alanyl-D-glutamyl-L-lysyl-D-alanyl-D-alanine => ADP + H+ + phosphate + Undecaprenyl-diphospho-N-acetylmuramoyl-(N-acetylglucosamine)-L-alanyl-D-glutaminyl-L-lysyl-D-alanyl-D-alanine | cytosol | 6.3.1.2 | g.208433.CDS.1100 | -
HDG3PACT: Hexadecanoyl(palmitoyl)-glycerol-3-phosphate O-acyltransferase | Glycerol 3-phosphate + fa6coa,Iso-C16:0 CoA Isohexadecanoyl-CoA <=> 1-hexadecanoyl-sn-glycerol 3-phosphate + CoA | cytosol | - | g.208433.CDS.1125 and g.208433.CDS.1782 | -
IHDUDPMG: isoheptadecanoyl-UDP-glucosyltransferase (monoglucosyl) | 1,2-Diisoheptadecanoyl-sn-glycerol + UDPglucose <=> H+ + Monoglucosyl-1,2 diisoheptadecanoylglycerol + UDP | cytosol | - | - | -
IHDUDPG: isoheptadecanoyl-UDP-glucosyltransferase (diglucosyl) | Monoglucosyl-1,2 diisoheptadecanoylglycerol + UDPglucose <=> Diglucosyl-1,2 diisoheptadecanoylglycerol + H+ + UDP | cytosol | - | - | -
TECA1SI17: isoheptadecanoyl-lipoteichoic acid synthesis (n=24), linked, unsubstituted | 24 CDPglycerol + Diglucosyl-1,2 diisoheptadecanoylglycerol <=> 24 CMP + 24 H+ + Isoheptadecanoyllipoteichoic acid (n=24), linked, unsubstituted | cytosol | - | - | -
TECA2SI17: Isoheptadecanoyl-lipoteichoic acid synthesis n=24 linked glucose substituted | Isoheptadecanoyllipoteichoic acid (n=24), linked, unsubstituted + 24 UDPglucose <=> 24 H+ + Isoheptadecanoyllipoteichoic acid (n=24), linked, glucose substituted + 24 UDP | cytosol | - | - | -
TECA3SI17: Isoheptadecanoyl-lipoteichoic acid synthesis n=24 unlinked D-alanine substituted | 24 D-alanine + 24 ATP + Isoheptadecanoyllipoteichoic acid (n=24), linked, unsubstituted => 24 AMP + 24 H2O + Isoheptadecanoyllipoteichoic acid (n=24), linked, D-alanine substituted + 24 Diphosphate | cytosol | - | - | -
TECA5SI17: isoheptadecanoyl-lipoteichoic acid synthesis (n=24), linked, N-acetylglucosamine substituted | Isoheptadecanoyllipoteichoic acid (n=24), linked, unsubstituted + 24 UDP-N-acetyl-alpha-D-glucosamine(2-) <=> 24 H+ + Isoheptadecanoyllipoteichoic acid (n=24), linked, N-acetyl-D-glucosamine + 24 UDP | cytosol | - | - | -
PGAMT: phosphoglucosamine mutase | D-Glucosamine 1-phosphate <=> D-Glucosamine 6-phosphate | cytosol | 5.4.2.10 | g.208433.CDS.2680 or g.208433.CDS.2255 | -
SGAT: Stearoyl-glycerol-3-phosphate O-acyltransferase | Glycerol 3-phosphate + Stearoyl-CoA (n-C18:0CoA) => 1-octadecanoyl-sn-glycerol 3-phosphate + CoA | cytosol | - | g.208433.CDS.1125 and g.208433.CDS.1782 | -
SUDPMGT: Stearoyl-UDP-glucosyltransferase monoglucosyl | 1,2-Diacyl-sn-glycerol (dioctadecanoyl, n-C18:0) + UDPglucose => H+ + Monoglucosyl-1,2 distearoylglycerol + UDP | cytosol | - | - | -
SUDPDGT: Stearoyl-UDP-glucosyltransferase diglucosyl | Monoglucosyl-1,2 distearoylglycerol + UDPglucose => Diglucosyl-1,2 distearoylglycerol + H+ + UDP | cytosol | - | - | -
TECA1S180: stearoyl-lipoteichoic acid synthesis (n=24), linked, unsubstituted | 24 CDPglycerol + Diglucosyl-1,2 distearoylglycerol <=> 24 CMP + 24 H+ + Stearoyllipoteichoic acid (n=24), linked, unsubstituted | cytosol | - | - | -
TECA2S180: Stearoyl-lipoteichoic acsd synthesis n=24 linked glucose substituted | Stearoyllipoteichoic acid (n=24), linked, unsubstituted + 24 UDPglucose <=> 24 H+ + Stearoyllipoteichoic acid (n=24), linked, glucose substituted + 24 UDP | cytosol | - | - | -
TECA3S180: Stearoyl-lipoteichoic acid synthesis n=24 unlinked D-alanine substituted | 24 D-alanine + 24 ATP + Stearoyllipoteichoic acid (n=24), linked, unsubstituted => 24 AMP + 24 H2O + 24 Diphosphate + Stearoyllipoteichoic acid (n=24), linked, D-alanine substituted | cytosol | - | - | -
TECA5S180: stearoyl-lipoteichoic acid synthesis (n=24), linked, N-acetylglucosamine substituted | Stearoyllipoteichoic acid (n=24), linked, unsubstituted + 24 UDP-N-acetyl-alpha-D-glucosamine(2-) <=> 24 H+ + Stearoyllipoteichoic acid (n=24), linked, N-acetyl-D-glucosamine + 24 UDP | cytosol | - | - | -
TDG3PACT: Tetradecanoyl-CoA(myristoyl)-glycerol-3-phosphate O-acyltransferase | Glycerol 3-phosphate + Tetradecanoyl-CoA (n-C14:0CoA) <=> 1-tetradecanoyl-sn-glycerol 3-phosphate + CoA | cytosol | - | g.208433.CDS.1125 and g.208433.CDS.1782 | -
TECA1SAI17: anteisoheptadecanoyl-lipoteichoic acid synthesis (n=24), linked, unsubstituted | 24 CDPglycerol + Diglucosyl-1,2 dianteisoheptadecanoylglycerol <=> Anteisoheptadecanoyllipoteichoic acid (n=24), linked, unsubstituted + 24 CMP + 24 H+ | cytosol | - | - | -
TECA2SAI17: Anteisoheptadecanoyl-lipoteichoic acid synthesis n=24 linked glucose substituted | Anteisoheptadecanoyllipoteichoic acid (n=24), linked, unsubstituted + 24 UDPglucose <=> Anteisoheptadecanoyllipoteichoic acid (n=24), linked, glucose substituted + 24 H+ + 24 UDP | cytosol | - | - | -
TECA3SAI17: Anteisoheptadecanoyl-lipoteichoic acid synthesis n=24 unlinked D-alanine substituted | Anteisoheptadecanoyllipoteichoic acid (n=24), linked, unsubstituted + 24 D-alanine + 24 ATP => Anteisoheptadecanoyllipoteichoic acid (n=24), linked, D-alanine substituted + 24 AMP + 24 H2O + 24 Diphosphate | cytosol | - | - | -
TECA5SAI17: anteisoheptadecanoyl-lipoteichoic acid synthesis (n=24), linked, N-acetylglucosamine substituted | Anteisoheptadecanoyllipoteichoic acid (n=24), linked, unsubstituted + 24 UDP-N-acetyl-alpha-D-glucosamine(2-) <=> Anteisoheptadecanoyllipoteichoic acid (n=24), linked, N-acetyl-D-glucosamine + 24 H+ + 24 UDP | cytosol | - | - | -
UAPGR: UDP-N-acetylenolpyruvoylglucosamine reductase | H+ + NADPH + UDP-N-acetyl-3-O-(1-carboxyvinyl)-D-glucosamine => NADP+ + UDP-N-acetylmuramate | cytosol | 1.3.1.98 | g.208433.CDS.2631 | -
UAMAS: UDP-N-acetylmuramoyl-L-alanine synthetase | L-alanine + ATP + UDP-N-acetylmuramate => ADP + H+ + phosphate + UDP-N-acetylmuramoyl-L-alanine | cytosol | 6.3.2.8 | g.208433.CDS.2710 | -
UAMAGS: UDP-N-acetylmuramoyl-L-alanyl-D-glutamate synthetase | ATP + D-Glutamate + UDP-N-acetylmuramoyl-L-alanine => ADP + H+ + phosphate + UDP-N-acetylmuramoyl-L-alanyl-D-glutamate | cytosol | 6.3.2.9 | g.208433.CDS.2263 | -
UAAGDS: UDP-N-acetylmuramoyl-L-alanyl-D-glutamyl-meso-2,6-diaminopimelate synthetase | meso-2,6-Diaminoheptanedioate + ATP + UDP-N-acetylmuramoyl-L-alanyl-D-glutamate => ADP + H+ + phosphate + UDP-N-acetylmuramoyl-L-alanyl-D-gamma-glutamyl-meso-2,6-diaminopimelate | cytosol | 6.3.2.13 | g.208433.CDS.1454 or g.208433.CDS.751 | -
UGMDDS: UDP-N-acetylmuramoyl-L-alanyl-D-glutamyl-meso-2,6-diaminopimeloyl-D-alanyl-D-alanine synthetase | D-Alanyl-D-alanine + ATP + UDP-N-acetylmuramoyl-L-alanyl-D-gamma-glutamyl-meso-2,6-diaminopimelate => ADP + H+ + phosphate + UDP-N-acetylmuramoyl-L-alanyl-D-glutamyl-meso-2,6-diaminopimeloyl-D-alanyl-D-alanine | cytosol | 6.3.2.10 | g.208433.CDS.553 | -
UDCPDPS: Undecaprenyl diphosphate synthase | Farnesyl diphosphate + 8 Isopentenyl diphosphate => 8 Diphosphate + Undecaprenyl diphosphate | cytosol | 2.5.1, 2.5.1.31, 2.5.1. | - | -

Genes: g.208433.CDS.1401, g.208433.CDS.1100, g.208433.CDS.1125, g.208433.CDS.1782, g.208433.CDS.2404, g.208433.CDS.2653, g.208433.CDS.3064, g.208433.CDS.2680, g.208433.CDS.2255, g.208433.CDS.1454, g.208433.CDS.751, g.208433.CDS.3076, g.208433.CDS.2263, g.208433.CDS.2710, g.208433.CDS.2631, g.208433.CDS.2788, g.208433.CDS.925, g.208433.CDS.553